One subsystem of AGORA2 Salmonella enterica subsp enterica serovar Choleraesuis str A50, a genome-scale metabolic model of Salmonella enterica subsp enterica serovar Choleraesuis str A50, version 2.01: 5 reactions and 5 genes.

1. Carnityl-CoA dehydratse, EC 4.2.1.149
   L-Carnitinyl-CoA <=> crotonobetainyl-CoA + H2O  (cytosol)
   Genes: SCA50_RS07235

2. 2,3-dihydroxybenzoate adenylate synthase, EC 2.7.7.58
   2,3-Dihydroxybenzoate + ATP + H+ => (2,3-Dihydroxybenzoyl)adenylate + Diphosphate  (cytosol)
   Genes: SCA50_RS09995

3. NADPH protein-disulfide oxidoreductase
   NADP+ + Protein dithiol <=> H+ + NADPH + Protein disulfide  (cytosol)
   Genes: SCA50_RS27215

4. Tricarballylate oxidase
   Ubiquinone-8 + Tricarballylate => cis-Aconitate + Ubiquinol-8  (cytosol)
   Genes: unknown gene and SCA50_RS10435

5. Peptide-methionine thioredoxin-disulfide S-oxidoreductase
   H2O + Peptide-L-methionine + Oxidized thioredoxin <=> Peptide-L-methionine (R)-S-oxide + Reduced thioredoxin  (cytosol)
   Genes: SCA50_RS13275

Subsystem: Others